One subsystem of 1292.160 (emmamglass/PATHGENN), a genome-scale metabolic model of Staphylococcus warneri: 9 reactions and 3 genes.
The model file names no subsystems; reactions are grouped by the subsystem or pathway that their identifiers have in BiGG, VMH, KEGG or MetaCyc, so a group may be only a fragment of its pathway.
The model names genes by KEGG entries, such as dtm:BJL86_1203. These are probably homologs, not this organism's own genes.

1. 4-fluorobenzoate,NADH:oxygen oxidoreductase (1,2-hydroxylating), EC 1.14.12.10
   4-Fluorobenzoate + NADH + O2 + H+ <-> 4-Fluorocyclohexadiene-cis,cis-1,2-diol-1-carboxylate + NAD  (cytosol)
   Genes: dtm:BJL86_1203

2. 2-fluorobenzoate,NADH:oxygen oxidoreductase (1,2-hydroxylating), EC 1.14.12.10
   2-Fluorobenzoate + NADH + O2 + H+ <-> 2-Fluorocyclohexadiene-cis,cis-1,2-diol-1-carboxylate + NAD  (cytosol)
   Genes: dtm:BJL86_1203

3. 3-fluorobenzoate,NADH:oxygen oxidoreductase (1,2-hydroxylating), EC 1.14.12.10
   3-Fluorobenzoate + NADH + O2 + H+ <-> 3-Fluorocyclohexadiene-cis,cis-1,2-diol-1-carboxylate + NAD  (cytosol)
   Genes: dtm:BJL86_1203

4. 2-fluorobenzoate,NADH:oxygen oxidoreductase (1,2-hydroxylating), EC 1.14.12.10
   NADH + O2 + H+ + 2-Fluorobenzoate <-> 6-Fluorocyclohexadiene-cis,cis-1,2-diol-1-carboxylate + NAD  (cytosol)
   Genes: dtm:BJL86_1203

5. 3-fluorobenzoate,NADH:oxygen oxidoreductase (1,2-hydroxylating), EC 1.14.12.10
   NADH + O2 + H+ + 3-Fluorobenzoate <-> 5-Fluorocyclohexadiene-cis,cis-1,2-diol-1-carboxylate + NAD  (cytosol)
   Genes: dtm:BJL86_1203

6. 3-fluorocatechol:oxygen 1,2-oxidoreductase, EC 1.13.11.1
   3-Fluorocatechol + O2 <-> 2-Fluoro-cis,cis-muconate + 2 H+  (cytosol)
   Genes: vin:AKJ08_1889

7. 4-fluorocatechol:oxygen 1,2-oxidoreductase, EC 1.13.11.1
   4-Fluorocatechol + O2 <-> 3-Fluoro-cis,cis-muconate + 2 H+  (cytosol)
   Genes: vin:AKJ08_1889

8. 5-fluoromuconolactone lactonohydrolase, EC 3.1.1.45
   5-Fluoromuconolactone + H2O <-> F- + 2 H+ + Maleylacetate  (cytosol)
   Genes: llu:AKJ09_01258

9. 4-fluoromuconolactone lactonohydrolase, EC 3.1.1.45
   4-Fluoromuconolactone + H2O <-> 2 H+ + F- + Maleylacetate  (cytosol)
   Genes: llu:AKJ09_01258

Subsystem: Fluorobenzoate degradation